Transport, extracellular in Staphylococcus aureus subsp aureus COL (part 1 of 2)
Subsystem of AGORA2 Staphylococcus aureus subsp aureus COL, a genome-scale metabolic model of Staphylococcus aureus subsp aureus COL, version 2.01. It holds 191 reactions and 147 genes.

1. 2-Oxobutanoate transport via proton symport, reversible
   2-Oxobutanoate [extracellular space] + proton [extracellular space] <-> 2-Oxobutanoate [cytosol] + proton [cytosol]

2. Acetaldehyde Reversible Transport
   Acetaldehyde [extracellular space] <-> Acetaldehyde [cytosol]

3. N-Acetyl-D-glucosamine transport via PEP:Pyr PTS, EC 2.7.1.69
   N-acetyl-D-glucosamine [extracellular space] + Phosphoenolpyruvate [cytosol] -> N-acetyl-D-glucosamine 6-phosphate(2-) [cytosol] + Pyruvate [cytosol]
   Genes: (SACOL_RS01265 or SACOL_RS09085) and (SACOL_RS01265 or SACOL_RS09085) and SACOL_RS05575 and unknown gene

4. N-acetylneuraminic acid uptake via ABC transporter
   N-acetylneuraminate [extracellular space] + ATP [cytosol] + Water [cytosol] -> N-acetylneuraminate [cytosol] + ADP [cytosol] + proton [cytosol] + hydrogenphosphate [cytosol]

5. R acetoin diffusion
   (R)-Acetoin [extracellular space] <-> (R)-Acetoin [cytosol]

6. acetate transporter
   Acetate [extracellular space] <-> Acetate [cytosol]

7. Adenosine Transport Cnt3
   Adenosine [extracellular space] + proton [extracellular space] <-> Adenosine [cytosol] + proton [cytosol]
   Genes: SACOL_RS02940

8. 2-oxoglutarate reversible transport via symport
   2-Oxoglutarate [extracellular space] + proton [extracellular space] <-> 2-Oxoglutarate [cytosol] + proton [cytosol]
   Genes: SACOL_RS14215

9. L-alanyl-L-aspartate transport via ABC system
   L-alanyl-L-aspartate [extracellular space] + ATP [cytosol] + Water [cytosol] -> ADP [cytosol] + L-alanyl-L-aspartate [cytosol] + proton [cytosol] + hydrogenphosphate [cytosol]
   Genes: (SACOL_RS05100 or SACOL_RS05080) or (SACOL_RS05110 or SACOL_RS05070) or (SACOL_RS05075 or SACOL_RS05095) or SACOL_RS12980 or (SACOL_RS01110 or SACOL_RS05090 or SACOL_RS05085)

10. L-alanyl-L-glutamine transport via ABC system
   L-alanyl-L-glutamine [extracellular space] + ATP [cytosol] + Water [cytosol] -> ADP [cytosol] + L-alanyl-L-glutamine [cytosol] + proton [cytosol] + hydrogenphosphate [cytosol]
   Genes: (SACOL_RS05100 or SACOL_RS05080) or (SACOL_RS05070 or SACOL_RS05110) or (SACOL_RS05095 or SACOL_RS05075) or SACOL_RS12980 or (SACOL_RS01110 or SACOL_RS05085 or SACOL_RS05090)

11. L-alanyl-L-glutamate transport via ABC system
   L-alanyl-L-glutamate [extracellular space] + ATP [cytosol] + Water [cytosol] -> ADP [cytosol] + L-alanyl-L-glutamate [cytosol] + proton [cytosol] + hydrogenphosphate [cytosol]
   Genes: (SACOL_RS05100 or SACOL_RS05080) or (SACOL_RS05070 or SACOL_RS05110) or (SACOL_RS05075 or SACOL_RS05095) or SACOL_RS12980 or (SACOL_RS01110 or SACOL_RS05085 or SACOL_RS05090)

12. L-alanylglycine transport via ABC system
   L-alanylglycine [extracellular space] + ATP [cytosol] + Water [cytosol] -> ADP [cytosol] + L-alanylglycine [cytosol] + proton [cytosol] + hydrogenphosphate [cytosol]
   Genes: (SACOL_RS05080 or SACOL_RS05100) or (SACOL_RS05110 or SACOL_RS05070) or (SACOL_RS05095 or SACOL_RS05075) or SACOL_RS12980 or (SACOL_RS01110 or SACOL_RS05090 or SACOL_RS05085)

13. L-alanyl-L-histidine transport via ABC system
   L-alanyl-L-histidine [extracellular space] + ATP [cytosol] + Water [cytosol] -> ADP [cytosol] + L-alanyl-L-histidine [cytosol] + proton [cytosol] + hydrogenphosphate [cytosol]
   Genes: (SACOL_RS05080 or SACOL_RS05100) or (SACOL_RS05110 or SACOL_RS05070) or (SACOL_RS05075 or SACOL_RS05095) or SACOL_RS12980 or (SACOL_RS05085 or SACOL_RS05090 or SACOL_RS01110)

14. L-alanyl-L-leucine transport via ABC system
   L-alanyl-L-leucine [extracellular space] + ATP [cytosol] + Water [cytosol] -> ADP [cytosol] + L-alanyl-L-leucine [cytosol] + proton [cytosol] + hydrogenphosphate [cytosol]
   Genes: (SACOL_RS05100 or SACOL_RS05080) or (SACOL_RS05110 or SACOL_RS05070) or (SACOL_RS05095 or SACOL_RS05075) or SACOL_RS12980 or (SACOL_RS01110 or SACOL_RS05085 or SACOL_RS05090)

15. Transport of Alanine via Pat4
   L-alanine [extracellular space] <-> L-alanine [cytosol]
   Genes: 93062.4.413.peg or 93062.4.2497.peg

16. L-alanyl-L-threonine transport via ABC system
   L-alanyl-L-threonine [extracellular space] + ATP [cytosol] + Water [cytosol] -> ADP [cytosol] + L-alanyl-L-threonine [cytosol] + proton [cytosol] + hydrogenphosphate [cytosol]
   Genes: (SACOL_RS05100 or SACOL_RS05080) or (SACOL_RS05110 or SACOL_RS05070) or (SACOL_RS05095 or SACOL_RS05075) or SACOL_RS12980 or (SACOL_RS05090 or SACOL_RS05085 or SACOL_RS01110)

17. L-alanine transport in via proton symport
   L-alanine [extracellular space] + proton [extracellular space] -> L-alanine [cytosol] + proton [cytosol]
   Genes: SACOL_RS07085

18. Alanine-Sodium Symporter
   L-alanine [extracellular space] + Sodium [extracellular space] -> L-alanine [cytosol] + Sodium [cytosol]
   Genes: SACOL_RS05195

19. arbutin transport via PEP:Pyr PTS
   Arbutin [extracellular space] + Phosphoenolpyruvate [cytosol] -> Arbutin 6-phosphate [cytosol] + Pyruvate [cytosol]
   Genes: unknown genes and SACOL_RS05575 and unknown gene

20. L-arabinose transport via ABC system, EC 3.6.3.17
   L-arabinose [extracellular space] + ATP [cytosol] + Water [cytosol] -> ADP [cytosol] + L-arabinose [cytosol] + proton [cytosol] + hydrogenphosphate [cytosol]
   Genes: SACOL_RS00980

21. L-arginine transport via ABC system, EC 3.6.3.21
   L-arginine [extracellular space] + ATP [cytosol] + Water [cytosol] -> ADP [cytosol] + L-arginine [cytosol] + proton [cytosol] + hydrogenphosphate [cytosol]
   Genes: 93062.4.573_30.peg

22. Y+Lat2 Utilized Transport
   L-arginine [extracellular space] + Ornithine [cytosol] <-> L-arginine [cytosol] + Ornithine [extracellular space]
   Genes: 93062.4.1550.peg or 93062.4.2086.peg

23. arsenobetaine transport in via ABC system
   Arsenobetaine [extracellular space] + ATP [cytosol] + Water [cytosol] -> ADP [cytosol] + Arsenobetaine [cytosol] + proton [cytosol] + hydrogenphosphate [cytosol]
   Genes: unknown gene and SACOL_RS04020 and unknown gene

24. arsenobetaine transport in via proton symport
   Arsenobetaine [extracellular space] + proton [extracellular space] <-> Arsenobetaine [cytosol] + proton [cytosol]
   Genes: SACOL_RS11450 or SACOL_RS07045

25. arsenite transport via diffusion
   arsenite [extracellular space] <-> arsenite [cytosol]
   Genes: SACOL_RS09345

26. Arsenate transport via permease
   arsenate [extracellular space] <-> arsenate [cytosol]
   Genes: SACOL_RS09345

27. L-aspartate reversible transport via proton symport
   L-aspartate [extracellular space] + proton [extracellular space] <-> L-aspartate [cytosol] + proton [cytosol]
   Genes: SACOL_RS12500

28. Biotin transport via ABC system
   ATP [cytosol] + Biotin [extracellular space] + Water [cytosol] -> ADP [cytosol] + Biotin [cytosol] + proton [cytosol] + hydrogenphosphate [cytosol]
   Genes: 93062.4.2337_16.peg

29. Benzamide transport via proton symport
   Benzamide [extracellular space] + proton [extracellular space] <-> Benzamide [cytosol] + proton [cytosol]

30. beta-glucuronidase reaction product export Benzoate
   benzoate [cytosol] -> benzoate [extracellular space]

31. Calcium transport via proton antiport, irreversible
   calcium(2+) [extracellular space] + proton [cytosol] -> calcium(2+) [cytosol] + proton [extracellular space]

32. cadmium transport out via ABC system, EC 3.6.3.3, 3.6.3.46
   ATP [cytosol] + Cadmium [cytosol] + Water [cytosol] -> ADP [cytosol] + Cadmium [extracellular space] + proton [cytosol] + hydrogenphosphate [cytosol]
   Genes: SACOL_RS13475

33. L-cysteinylglycine transport via ABC system
   ATP [cytosol] + L-cysteinylglycine [extracellular space] + Water [cytosol] -> ADP [cytosol] + L-cysteinylglycine [cytosol] + proton [cytosol] + hydrogenphosphate [cytosol]
   Genes: (SACOL_RS05080 or SACOL_RS05100) or (SACOL_RS05110 or SACOL_RS05070) or (SACOL_RS05075 or SACOL_RS05095) or SACOL_RS12980 or (SACOL_RS05090 or SACOL_RS05085 or SACOL_RS01110)

34. choline transport via ABC system
   ATP [cytosol] + Choline [extracellular space] + Water [cytosol] -> ADP [cytosol] + Choline [cytosol] + proton [cytosol] + hydrogenphosphate [cytosol]
   Genes: (SACOL_RS12865 and SACOL_RS12860 and SACOL_RS12870 and SACOL_RS12875) or SACOL_RS04025

35. choline transport via proton symport, reversible
   Choline [extracellular space] + proton [extracellular space] <-> Choline [cytosol] + proton [cytosol]
   Genes: SACOL_RS13775

36. Choline ABC transport
   ATP [cytosol] + Choline sulfate [extracellular space] + Water [cytosol] -> ADP [cytosol] + Choline sulfate [cytosol] + proton [cytosol] + hydrogenphosphate [cytosol]
   Genes: SACOL_RS12870 and SACOL_RS12860 and SACOL_RS12865 and SACOL_RS12875

37. CO2 Transporter via Diffusion
   Carbon dioxide [extracellular space] <-> Carbon dioxide [cytosol]

38. cobalt transport in/out via permease (no H+)
   Co2+ [cytosol] <-> Co2+ [extracellular space]
   Genes: SACOL_RS12470 or SACOL_RS12300

39. L-carnitine transport via ABC system
   ATP [cytosol] + L-Carnitine [extracellular space] + Water [cytosol] -> ADP [cytosol] + L-Carnitine [cytosol] + proton [cytosol] + hydrogenphosphate [cytosol]
   Genes: SACOL_RS12865 and SACOL_RS12860 and SACOL_RS12870 and SACOL_RS12875

40. Crotono-betaine ABC transport
   ATP [cytosol] + crotonobetaine [extracellular space] + Water [cytosol] -> ADP [cytosol] + crotonobetaine [cytosol] + proton [cytosol] + hydrogenphosphate [cytosol]
   Genes: unknown gene and SACOL_RS04020 and unknown gene

41. L-cysteine transport via ABC system, EC 3.6.3.21
   ATP [cytosol] + L-cysteine [extracellular space] + Water [cytosol] -> ADP [cytosol] + L-cysteine [cytosol] + proton [cytosol] + hydrogenphosphate [cytosol]
   Genes: SACOL_RS12655

42. cytidine transport in via proton symport
   Cytidine [extracellular space] + proton [extracellular space] -> Cytidine [cytosol] + proton [cytosol]
   Genes: SACOL_RS02940

43. Cytidine Transport in via Sodium Symport
   Cytidine [extracellular space] + Sodium [extracellular space] -> Cytidine [cytosol] + Sodium [cytosol]
   Genes: SACOL_RS01565

44. diacetyl transport out via proton antiport
   Diacetyl [cytosol] + proton [extracellular space] -> Diacetyl [extracellular space] + proton [cytosol]

45. deoxyadenosine transport in via proton symport reversible
   2-deoxyadenosine [extracellular space] + proton [extracellular space] <-> 2-deoxyadenosine [cytosol] + proton [cytosol]
   Genes: unknown gene and SACOL_RS02940

46. D-Alanine Transport via Proton Symport
   D-alanine [extracellular space] + proton [extracellular space] <-> D-alanine [cytosol] + proton [cytosol]
   Genes: (SACOL_RS08915 or SACOL_RS12810) or SACOL_RS07085 or (unknown gene and (SACOL_RS08915 or SACOL_RS12810))

47. deoxycytidine transport in via proton symport reversible
   Deoxycytidine [extracellular space] + proton [extracellular space] <-> Deoxycytidine [cytosol] + proton [cytosol]
   Genes: SACOL_RS02940

48. Gemcitabine (2,2-difluorodeoxycytidine) Purine nucleoside ABC transporter
   ATP [cytosol] + Gemcitabine [extracellular space] + Water [cytosol] -> ADP [cytosol] + Gemcitabine [cytosol] + proton [cytosol] + hydrogenphosphate [cytosol]

49. 2,2-Difluorodeoxyuridine export
   2,2-Difluorodeoxyuridine [cytosol] -> 2,2-Difluorodeoxyuridine [extracellular space]

50. deoxyguanosine transport in via proton symport
   Deoxyguanosine [extracellular space] + proton [extracellular space] -> Deoxyguanosine [cytosol] + proton [cytosol]
   Genes: SACOL_RS02940

51. deoxyinosine transport in via proton symport
   Deoxyinosine [extracellular space] + proton [extracellular space] -> Deoxyinosine [cytosol] + proton [cytosol]
   Genes: SACOL_RS02940

52. Deoxyribose transport via ABC system
   ATP [cytosol] + 2-deoxy-D-ribose [extracellular space] + Water [cytosol] -> ADP [cytosol] + 2-deoxy-D-ribose [cytosol] + proton [cytosol] + hydrogenphosphate [cytosol]
   Genes: unknown genes and SACOL_RS01295 and unknown gene

53. d_Serine transport via proton symport
   proton [extracellular space] + D-serine [extracellular space] <-> proton [cytosol] + D-serine [cytosol]
   Genes: SACOL_RS08915 or SACOL_RS12810

54. deoxyuridine transport in via proton symport
   Deoxyuridine [extracellular space] + proton [extracellular space] -> Deoxyuridine [cytosol] + proton [cytosol]
   Genes: SACOL_RS02940

55. D-Lactate Transport via Proton Symport
   proton [extracellular space] + D-lactate [extracellular space] <-> proton [cytosol] + D-lactate [cytosol]

56. ethanol reversible transport via proton symport
   Ethanol [extracellular space] + proton [extracellular space] <-> Ethanol [cytosol] + proton [cytosol]

57. Fucose 1-phosphate transport via phosphate antiport
   L-Fucose 1-phosphate [extracellular space] + 2 hydrogenphosphate [cytosol] <-> L-Fucose 1-phosphate [cytosol] + 2 hydrogenphosphate [extracellular space]
   Genes: SACOL_RS01020

58. iron (II) transport via ABC system
   ATP [cytosol] + Fe2+ [extracellular space] + Water [cytosol] -> ADP [cytosol] + Fe2+ [cytosol] + proton [cytosol] + hydrogenphosphate [cytosol]
   Genes: SACOL_RS13605 or SACOL_RS13435

59. iron (III) transport via ABC system, EC 3.6.3.30
   ATP [cytosol] + Fe3+ [extracellular space] + Water [cytosol] -> ADP [cytosol] + Fe3+ [cytosol] + proton [cytosol] + hydrogenphosphate [cytosol]

60. iron III transport
   Fe3+ [extracellular space] -> Fe3+ [cytosol]
   Genes: SACOL_RS02085 and SACOL_RS02090

61. Ferrichrome transport via ABC module
   ATP [cytosol] + Ferrichrome [extracellular space] + Water [cytosol] -> ADP [cytosol] + Ferrichrome [cytosol] + proton [cytosol] + hydrogenphosphate [cytosol]
   Genes: ((SACOL_RS04100 or SACOL_RS04095) and SACOL_RS04105 and SACOL_RS04110) or (SACOL_RS03630 and unknown genes or (SACOL_RS11380 and SACOL_RS11385) or (SACOL_RS11390 or SACOL_RS05335 or SACOL_RS00490)

62. iron (III) dicitrate transport via ABC system
   ATP [cytosol] + 2 Citrate [extracellular space] + Fe3+ [extracellular space] + Water [cytosol] -> ADP [cytosol] + 2 Citrate [cytosol] + Fe3+ [cytosol] + proton [cytosol] + hydrogenphosphate [cytosol]
   Genes: SACOL_RS03445

63. Folate Transport by ABCa11
   ATP [cytosol] + Folate [cytosol] + Water [cytosol] -> ADP [cytosol] + Folate [extracellular space] + proton [cytosol] + hydrogenphosphate [cytosol]
   Genes: 93062.4.2267_27.peg

64. formate transport in via proton symport
   Formate [extracellular space] + proton [extracellular space] <-> Formate [cytosol] + proton [cytosol]
   Genes: SACOL_RS12595 or SACOL_RS01520

65. D-fructose transport via PEP:Pyr PTS
   D-Fructose [extracellular space] + Phosphoenolpyruvate [cytosol] -> D-Fructose 1-phosphate [cytosol] + Pyruvate [cytosol]
   Genes: unknown genes and SACOL_RS05575

66. Glucose-6-phosphate transport via phosphate antiport
   D-Glucose 6-phosphate [extracellular space] + 2 hydrogenphosphate [cytosol] -> D-Glucose 6-phosphate [cytosol] + 2 hydrogenphosphate [extracellular space]
   Genes: SACOL_RS01020

67. Galactitol transport via PEP:Pyr PTS
   galactitol [extracellular space] + Phosphoenolpyruvate [cytosol] -> Galactitol 1-phosphate [cytosol] + Pyruvate [cytosol]
   Genes: SACOL_RS01165 and unknown gene and SACOL_RS05575 and SACOL_RS01170 and SACOL_RS01175

68. D-galactose transport via ABC system, EC 3.6.3.17
   ATP [cytosol] + D-Galactose [extracellular space] + Water [cytosol] -> ADP [cytosol] + D-Galactose [cytosol] + proton [cytosol] + hydrogenphosphate [cytosol]

69. D-glucosamine transport via PEP:Pyr PTS
   D-Glucosamine [extracellular space] + Phosphoenolpyruvate [cytosol] -> D-Glucosamine 6-phosphate [cytosol] + Pyruvate [cytosol]
   Genes: unknown gene and SACOL_RS05575

70. gbbtn[c] ABC transport
   ATP [cytosol] + gamma-butyrobetaine [extracellular space] + Water [cytosol] -> ADP [cytosol] + gamma-butyrobetaine [cytosol] + proton [cytosol] + hydrogenphosphate [cytosol]
   Genes: unknown gene and SACOL_RS04020 and unknown gene

71. D-gluconate transport via proton symport, reversible
   D-gluconate [extracellular space] + proton [extracellular space] <-> D-gluconate [cytosol] + proton [cytosol]
   Genes: SACOL_RS13165

72. D-glucose transport via ABC system, EC 3.6.3.17
   ATP [cytosol] + D-glucose [extracellular space] + Water [cytosol] -> ADP [cytosol] + D-glucose [cytosol] + proton [cytosol] + hydrogenphosphate [cytosol]
   Genes: SACOL_RS00980

73. D-glucose transport via PEP:Pyr PTS
   D-glucose [extracellular space] + Phosphoenolpyruvate [cytosol] -> D-Glucose 6-phosphate [cytosol] + Pyruvate [cytosol]
   Genes: ((SACOL_RS13360 or SACOL_RS00890) and (SACOL_RS13360 or SACOL_RS07440 or SACOL_RS00890) and (SACOL_RS00890 or SACOL_RS13360)) or ((SACOL_RS00890 or SACOL_RS13360) and SACOL_RS05575 and unknown gene and (SACOL_RS13360 or SACOL_RS00890) and (SACOL_RS13360 or SACOL_RS07440 or SACOL_RS00890)) or (SACOL_RS01145 and SACOL_RS01145)

74. L-glutamine transport via ABC system, EC 3.6.3.21
   ATP [cytosol] + L-glutamine [extracellular space] + Water [cytosol] -> ADP [cytosol] + L-glutamine [cytosol] + proton [cytosol] + hydrogenphosphate [cytosol]
   Genes: 93062.4.572_24.peg

75. L-glutamate transport via ABC system, EC 3.6.3.21
   ATP [cytosol] + L-glutamate [extracellular space] + Water [cytosol] -> ADP [cytosol] + L-glutamate [cytosol] + proton [cytosol] + hydrogenphosphate [cytosol]
   Genes: SACOL_RS09865

76. L-glutamate transport via proton symport, reversible
   L-glutamate [extracellular space] + proton [extracellular space] <-> L-glutamate [cytosol] + proton [cytosol]
   Genes: SACOL_RS12500

77. Glycyl-L-asparagine transport via ABC system
   ATP [cytosol] + Glycyl-L-asparagine [extracellular space] + Water [cytosol] -> ADP [cytosol] + Glycyl-L-asparagine [cytosol] + proton [cytosol] + hydrogenphosphate [cytosol]
   Genes: (SACOL_RS05080 or SACOL_RS05100) or (SACOL_RS05110 or SACOL_RS05070) or (SACOL_RS05075 or SACOL_RS05095) or SACOL_RS12980 or (SACOL_RS01110 or SACOL_RS05090 or SACOL_RS05085)

78. Glycyl-L-aspartate transport via ABC system
   ATP [cytosol] + Glycyl-L-aspartate [extracellular space] + Water [cytosol] -> ADP [cytosol] + Glycyl-L-aspartate [cytosol] + proton [cytosol] + hydrogenphosphate [cytosol]
   Genes: (SACOL_RS05080 or SACOL_RS05100) or (SACOL_RS05070 or SACOL_RS05110) or (SACOL_RS05075 or SACOL_RS05095) or SACOL_RS12980 or (SACOL_RS05090 or SACOL_RS05085 or SACOL_RS01110)

79. Glycine betaine transport via ABC system
   ATP [cytosol] + glycine betaine [extracellular space] + Water [cytosol] -> ADP [cytosol] + glycine betaine [cytosol] + proton [cytosol] + hydrogenphosphate [cytosol]
   Genes: unknown genes and SACOL_RS04020) or SACOL_RS04020

80. Glycine betaine transport via proton symport, reversible
   glycine betaine [extracellular space] + proton [extracellular space] <-> glycine betaine [cytosol] + proton [cytosol]
   Genes: SACOL_RS07045 or SACOL_RS11450

81. glycerol-3-phosphate transport in via proton symport irreversible
   Glycerol 3-phosphate [extracellular space] + proton [extracellular space] -> Glycerol 3-phosphate [cytosol] + proton [cytosol]
   Genes: SACOL_RS02050

82. Gly-Cys ABC transporter
   ATP [cytosol] + Gly-Cys [extracellular space] + Water [cytosol] -> ADP [cytosol] + Gly-Cys [cytosol] + proton [cytosol] + hydrogenphosphate [cytosol]
   Genes: (SACOL_RS05080 or SACOL_RS05100) or (SACOL_RS05070 or SACOL_RS05110) or (SACOL_RS05075 or SACOL_RS05095) or SACOL_RS12980 or (SACOL_RS05090 or SACOL_RS05085 or SACOL_RS01110)

83. Glycerol Transport via Channel
   Glycerol [cytosol] <-> Glycerol [extracellular space]
   Genes: SACOL_RS06720

84. Glycyl-L-glutamine transport via ABC system
   ATP [cytosol] + Glycyl-L-glutamine [extracellular space] + Water [cytosol] -> ADP [cytosol] + Glycyl-L-glutamine [cytosol] + proton [cytosol] + hydrogenphosphate [cytosol]
   Genes: (SACOL_RS05100 or SACOL_RS05080) or (SACOL_RS05110 or SACOL_RS05070) or (SACOL_RS05095 or SACOL_RS05075) or SACOL_RS12980 or (SACOL_RS01110 or SACOL_RS05085 or SACOL_RS05090)

85. Glycyl-L-glutamate transport via ABC system
   ATP [cytosol] + Glycyl-L-glutamate [extracellular space] + Water [cytosol] -> ADP [cytosol] + Glycyl-L-glutamate [cytosol] + proton [cytosol] + hydrogenphosphate [cytosol]
   Genes: (SACOL_RS05080 or SACOL_RS05100) or (SACOL_RS05110 or SACOL_RS05070) or (SACOL_RS05095 or SACOL_RS05075) or SACOL_RS12980 or (SACOL_RS01110 or SACOL_RS05085 or SACOL_RS05090)

86. Transport of Glycylleucine by the Apical Pept1 Amino Acid Transporters
   Glycylleucine [extracellular space] + proton [extracellular space] -> Glycylleucine [cytosol] + proton [cytosol]
   Genes: (SACOL_RS05100 or SACOL_RS05080) or (SACOL_RS05070 or SACOL_RS05110) or (SACOL_RS05075 or SACOL_RS05095) or SACOL_RS12980 or (SACOL_RS05085 or SACOL_RS05090 or SACOL_RS01110)

87. Glycyl-L-methionine transport via ABC system
   ATP [cytosol] + Glycyl-L-methionine [extracellular space] + Water [cytosol] -> ADP [cytosol] + Glycyl-L-methionine [cytosol] + proton [cytosol] + hydrogenphosphate [cytosol]
   Genes: (SACOL_RS05100 or SACOL_RS05080) or (SACOL_RS05110 or SACOL_RS05070) or (SACOL_RS05095 or SACOL_RS05075) or SACOL_RS12980 or (SACOL_RS05085 or SACOL_RS05090 or SACOL_RS01110)

88. Glycyl-L-phenylalanine transport via ABC system
   ATP [cytosol] + Glycylphenylalanine [extracellular space] + Water [cytosol] -> ADP [cytosol] + Glycylphenylalanine [cytosol] + proton [cytosol] + hydrogenphosphate [cytosol]
   Genes: (SACOL_RS05080 or SACOL_RS05100) or (SACOL_RS05070 or SACOL_RS05110) or (SACOL_RS05095 or SACOL_RS05075) or SACOL_RS12980 or (SACOL_RS01110 or SACOL_RS05085 or SACOL_RS05090)